Arginine and proline metabolism in Saccharomyces cerevisiae S288C
Subsystem of Model Exported from COBRA Toolbox (hongzhonglu/yeast_GEM_multi_omics_analysis), a genome-scale metabolic model of Saccharomyces cerevisiae S288C. It holds 26 reactions and 16 genes.

- H+ + S-adenosyl-L-methionine => CO2 + S-adenosylmethioninamine in the cytoplasm. adenosylmethionine decarboxylase, encoded by SPE2 [YOL052C].
- putrescine + S-adenosylmethioninamine => 5'-S-methyl-5'-thioadenosine + H+ + spermidine in the cytoplasm. spermidine synthase, encoded by SPE3 [YPR069C].
- H2O + spermidine + ubiquinone-6 => 4-aminobutanal + trimethylenediamine + ubiquinol-6 in the cytoplasm. deoxyhypusine synthase, cytosolic/mitochondrial, encoded by DYS1 [YHR068W].
- 4-aminobutanal + H2O + NADP(+) <=> gamma-aminobutyrate + 2 H+ + NADPH in the cytoplasm. 4-Aminobutyraldehyde:NAD+ oxidoreductase, encoded by HFD1 [YMR110C]. added after new annotation (PR #142)
- 4-aminobutanal + H2O + NAD => gamma-aminobutyrate + 2 H+ + NADH in the cytoplasm. 4-aminobutanal:NAD+ 1-oxidoreductase; 4-aminobutyraldehyde:NAD+ oxidoreductase, encoded by HFD1 [YMR110C]. added after new annotation (PR #142)
- S-adenosylmethioninamine + spermidine => 5'-S-methyl-5'-thioadenosine + H+ + spermine in the cytoplasm. spermine synthase, encoded by SPE4 [YLR146C].
- H2O + oxygen + spermine => 3-aminopropanal + hydrogen peroxide + spermidine in the cytoplasm. poylamine oxidase, encoded by FMS1 [YMR020W].
- acetyl-CoA + spermidine => CoA + H+ + N(1)-acetylspermidine in the cytoplasm. spermidine acetyltransferase, no gene assigned.
- acetyl-CoA + spermine => CoA + H+ + N(1)-acetylspermine in the cytoplasm. diamine transaminase, encoded by PAA1 [YDR071C].
- 4-guanidinobutanamide + H2O => 4-guanidinobutanoic acid + ammonium in the cytoplasm. amidase, encoded by AMD2 [YDR242W] or HER2 [YMR293C].
- 4-aminobutanal + H2O + NAD => gamma-aminobutyrate + 2 H+ + NADH in the cytoplasm. Aminobutyraldehyde dehydrogenase, encoded by ALD4 [YOR374W].
- 1-pyrroline-3-hydroxy-5-carboxylic acid + 2 H2O + NAD <=> erythro-4-hydroxy-L-glutamic acid + H+ + NADH in the cytoplasm. L-1-pyrroline-3-hydroxy-5-carboxylate dehydrogenase, encoded by PUT2 [YHR037W].
- H2O + L-4-hydroxyglutamic semialdehyde + NAD <=> erythro-4-hydroxy-L-glutamic acid + 2 H+ + NADH in the cytoplasm. L-4-hydroxyglutamate semialdehyde dehydrogenase, encoded by PUT2 [YHR037W].
- 2-oxoglutarate + erythro-4-hydroxy-L-glutamic acid => 4-hydroxy-2-oxoglutarate + L-glutamate in the cytoplasm. L-erythro-4-hydroxyglutamate:2-oxoglutarate aminotransferase, encoded by AAT2 [YLR027C].
- ATP + L-glutamate => ADP + L-gamma-glutamyl phosphate in the cytoplasm. glutamate 5-kinase, encoded by PRO1 [YDR300C].
- H+ + L-gamma-glutamyl phosphate + NADPH => L-glutamic 5-semialdehyde + NADP(+) + phosphate in the cytoplasm. glutamate-5-semialdehyde dehydrogenase, encoded by PRO2 [YOR323C].
- L-glutamic 5-semialdehyde <=> 1-pyrroline-5-carboxylate + H+ + H2O in the cytoplasm. L-glutamate 5-semialdehyde dehydratase, no gene assigned.
- 1-pyrroline-5-carboxylate + 2 H+ + NADPH => L-proline + NADP(+) in the cytoplasm. pyrroline-5-carboxylate reductase, encoded by PRO3 [YER023W].
- 2-oxoglutarate + erythro-4-hydroxy-L-glutamic acid => 4-hydroxy-2-oxoglutarate + L-glutamate in the cytoplasm. L-erythro-4-hydroxyglutamate:2-oxoglutarate aminotransferase, encoded by AAT2 [YLR027C].
- 2-oxoglutarate + ornithine => L-glutamate + L-glutamic 5-semialdehyde in the cytoplasm. ornithine transaminase, encoded by CAR2 [YLR438W].
- 1-pyrroline-3-hydroxy-5-carboxylic acid + H+ + H2O => L-4-hydroxyglutamic semialdehyde in the cytoplasm. L-1-pyrroline-3-hydroxy-5-carboxylate spontaneous conversion to L-4-hydroxyglutamate semialdehyde, no gene assigned.
- H2O + NAD + N4-Acetylaminobutanal <=> 2 H+ + NADH + 4-Acetamidobutanoate in the cytoplasm. N4-Acetylaminobutanal:NAD+ oxidoreductase, encoded by HFD1 [YMR110C]. added after new annotation (PR #142)
- N-phosphocreatine => phosphate + creatinine in the cytoplasm. R07420, no gene assigned.
- ADP + H+ + N(omega)-phospho-L-arginine <=> ATP + L-arginine in the cytoplasm. ATP:L-arginine Nomega-phosphotransferase, no gene assigned.
- 1-pyrroline-3-hydroxy-5-carboxylic acid + 2 H+ + NADPH => NADP(+) + trans-4-hydroxy-L-proline in the cytoplasm. L-hydroxyproline reductase (NADP), encoded by PRO3 [YER023W].
- NAD + trans-4-hydroxy-L-proline <=> 1-pyrroline-3-hydroxy-5-carboxylic acid + 2 H+ + NADH in the cytoplasm. trans-4-hydroxy-L-proline dehydrogenase, encoded by PRO3 [YER023W]. New rxns from databases curation (PR #304)

Genes: SPE2, AMD2, HER2, ALD4, DYS1, PRO1, PRO2, PUT2, AAT2, PRO3, CAR2, FMS1, SPE3, SPE4, PAA1, HFD1